Cysteine Metabolism in an organism or community that the file does not name
Subsystem of iECP_1309 (pascalaldo/bigg_models_data), a genome-scale metabolic model of an organism or community that the file does not name. It holds 13 reactions and 24 genes.

- H2O + Cys-Gly -> L-Cysteine + Glycine in the cytosol. alanyl aminopeptidase (cys-gly) (EC 3.4.11.1, 3.4.11.2, 3.4.11.23), encoded by ECP_0266 or ECP_0944 or ECP_4509 or ECP_2528.
- L-Cysteine + H2O -> Hydrogen sulfide + Ammonium + Pyruvate in the cytosol. Cysteine Desulfhydrase (EC 4.4.1.1, 4.4.1.28, 4.4.1.8), encoded by ECP_3908 or ECP_3091.
- Hydrogen sulfide + O-Acetyl-L-serine -> Acetate + H+ + L-Cysteine in the cytosol. cysteine synthase (EC 2.5.1.47, 2.5.1.65), encoded by ECP_2438 or ECP_2444.
- 3-Sulfino-L-alanine + 2 H+ -> sulfur dioxide + L-Alanine in the cytosol. L-cysteine sulfinic acid desulfurase (EC 4.1.1.12, 4.4.1.1), encoded by ECP_2793.
- Hydrogen cyanide + Mercaptopyruvate -> H+ + Pyruvate + Thiocyanate in the cytosol. 3-mercaptopyruvate sulfurtransferase (EC 2.8.1.2), encoded by ECP_2526.
- H2O + ATP + Sulfate + GTP -> GDP + Adenosine 5'-phosphosulfate + Diphosphate + Phosphate in the cytosol. Sulfate adenyltransferase (EC 2.7.7.4), encoded by ECP_2733 and ECP_2734.
- ATP + Adenosine 5'-phosphosulfate -> H+ + ADP + 3'-Phosphoadenylyl sulfate in the cytosol. adenylyl-sulfate kinase (EC 2.7.1.25), encoded by ECP_2732.
- Reduced thioredoxin + 3'-Phosphoadenylyl sulfate -> Adenosine 3',5'-bisphosphate + Oxidized thioredoxin + Sulfite + 2 H+ in the cytosol. phosphoadenylyl-sulfate reductase (thioredoxin) (EC 1.8.4.8), encoded by (ECP_2736 and ECP_2584) or (ECP_2736 and ECP_3973).
- H2O + Adenosine 3',5'-bisphosphate -> AMP + Phosphate in the cytosol. 3',5'-bisphosphate nucleotidase (EC 3.1.3.7, 3.1.3.97), encoded by ECP_4468.
- Sulfite + 5 H+ + 3 NADPH -> 3 H2O + 3 NADP+ + Hydrogen sulfide in the cytosol. sulfite reductase (NADPH2), encoded by ECP_2737 and ECP_2738.
- glutaredoxin (reduced) + 3'-Phosphoadenylyl sulfate -> Adenosine 3',5'-bisphosphate + glutaredoxin (oxidized) + Sulfite + 2 H+ in the cytosol. phosphoadenylyl-sulfate reductase (glutaredoxin) (EC 1.8.4.8), encoded by (ECP_2736 and ECP_0863) or (ECP_2736 and ECP_1056) or (ECP_2736 and ECP_1599) or (ECP_2736 and ECP_3711).
- Acetyl-CoA + L-Serine <-> O-Acetyl-L-serine + CoA in the cytosol. serine O-acetyltransferase (EC 2.3.1.30), encoded by ECP_3708.
- 2 Reduced glutathione + S-Sulfo-L-cysteine -> H+ + Oxidized glutathione + L-Cysteine + Sulfite in the cytosol. S-sulfo-L-cysteine sulfite lyase, no gene assigned.